One subsystem of Klebsiella_pneumoniae_subsp._pneumoniae_HS11286_Metacyc (JunGeng/Microbiota-D3), a genome-scale metabolic model of Klebsiella pneumoniae subsp. pneumoniae HS11286: 4 reactions and 8 genes.

1. D-mannonate oxidoreductase;D-mannonate dehydrogenase, EC 1.1.1.57
   D-mannonate + NAD+ <-> (2S,3S,4S)-2,3,4,6-tetrahydroxy-5-oxohexanoate + NADH + H+  (system)
   Genes: KPHS_24990 or KPHS_36030 or KPHS_36710

2. D-mannonate dehydratase, EC 4.2.1.8
   D-mannonate -> 2-dehydro-3-deoxy-D-gluconate + H2O  (system)
   Genes: KPHS_36700 or KPHS_47590

3. 2-keto-3-deoxygluconate kinase;2-dehydro-3-deoxygluconokinase;2-keto-3-deoxy-gluconate kinase;2-dehydro-3-deoxy-D-gluconate kinase;2-dehydro-3-deoxygluconate kinase, EC 2.7.1.178, 2.7.1.45
   2-dehydro-3-deoxy-D-gluconate + ATP -> 2-dehydro-3-deoxy-D-gluconate 6-phosphate + ADP + H+  (system)
   Genes: KPHS_50320

4. 2-dehydro-3-deoxy-D-gluconate-6-phosphate aldolase;2-keto-3-deoxygluconate 6-phosphate aldolase;2-dehydro-3-deoxy-phosphogluconate aldolase;2-dehydro-3-deoxy-D-gluconate-6-phosphate D-glyceraldehyde-3-phosphate-lyase (pyruvate-forming), EC 4.1.2.55, 4.1.2.14
   2-dehydro-3-deoxy-D-gluconate 6-phosphate -> D-glyceraldehyde 3-phosphate + pyruvate  (system)
   Genes: KPHS_04850 or KPHS_33830

Subsystem: D-fructuronate degradation